Beta oxidation of phytanic acid (peroxisomal) in Homo sapiens
Subsystem of Generic genome-scale metabolic model of Homo sapiens (QuantitativeBiology/ai-hackathon-humangem), a genome-scale metabolic model of Homo sapiens. It holds 20 reactions and 14 genes.

1. Phytanate:CoA ligase (AMP-forming) (MAR03480), EC 6.2.1.24, 6.2.1.3
   ATP + CoA + (3R)-phytanic acid → AMP + (3R)-phytanoyl-CoA + PPi  (cytosol)
   Genes: SLC27A2
   Evidence: PMID 11356164, 11356164 Closed in the default model.

2. Phytanate:CoA ligase (AMP-forming) (MAR03482), EC 6.2.1.24
   ATP + CoA + (3R)-phytanic acid → AMP + (3R)-phytanoyl-CoA + PPi  (peroxisome)
   Genes: SLC27A2
   Evidence: PMID 11356164, 11356164, 10198260, 11591435 Closed in the default model.

3. phytanoyl-CoA, 2-oxoglutarate:oxygen oxidoreductase (2-hydroxylating) (MAR03484), EC 1.14.11.18
   AKG + O2 + (3R)-phytanoyl-CoA → (3R)-2-hydroxyphytanoyl-CoA + CO2 + succinate  (peroxisome)
   Genes: PHYH
   Evidence: PMID 8954107, 8954107, 16186124, 11555634

4. 2-hydroxyacyl-CoA lyase ((3R)-2-hydroxyphytanoyl-CoA) (MAR03486), EC 4.1.-.-
   (3R)-2-hydroxyphytanoyl-CoA → formyl-CoA + (2R)-pristanal  (peroxisome)
   Genes: HACL1
   Evidence: PMID 10468558, 10468558, 9166898

5. phytanoyl-CoA 2-hydroxylase ((2R)-pristanal) (MAR03488), EC 1.14.11.18
   H2O + NAD+ + (2R)-pristanal → (2R)-pristanic acid + 2 H+ + NADH  (peroxisome)
   Genes: PHYH
   Evidence: PMID 9662422, 9662422, 11356164, 11356164

6. solute carrier ((2R)-pristanic acid) (MAR03493), EC 6.2.1.-
   (2R)-pristanic acid + ATP + CoA → (2R)-pristanoyl-CoA + AMP + PPi  (peroxisome)
   Genes: SLC27A2
   Evidence: PMID 11356164, 11356164, 10198260 Closed in the default model.

7. alpha-methylacyl-CoA racemase ((2R)-pristanoyl-CoA) (MAR03491), EC 5.1.99.4
   (2R)-pristanoyl-CoA ⇌ (2S)-pristanoyl-CoA  (peroxisome)
   Genes: AMACR
   Evidence: PMID 11060344, 11060359, 7649182

8. acyl-CoA oxidase ((2S)-pristanoyl-CoA) (MAR03498), EC 1.3.3.6
   (2S)-pristanoyl-CoA + FAD → FADH2 + trans-2,3-dehydropristanoyl-CoA  (peroxisome)
   Genes: ACOX3 or ACOX1
   Evidence: PMID 11356164, 9271077, 11356164, 8387517, 8943006, 15599942

9. enoyl-CoA hydratase (trans-2,3-dehydropristanoyl-CoA) (MAR03501), EC 4.2.1.17
   H2O + trans-2,3-dehydropristanoyl-CoA → 3-hydroxypristanoyl-CoA  (peroxisome)
   Genes: HADHA and EHHADH and ECI1 and ECI2
   Evidence: PMID 11060359, 16385454, 8902629, 9089413

10. 3-hydroxyacyl-CoA dehydrogenase (3-hydroxypristanoyl-CoA) (MAR03503), EC 1.1.1.35, 1.1.1.211
   3-hydroxypristanoyl-CoA + NAD+ → 3-ketopristanoyl-CoA + H+ + NADH  (peroxisome)
   Genes: ACAA1 and EHHADH and HSD17B4
   Evidence: PMID 11060359, 16385454, 8902629, 9089413

11. propanoyl-CoA C-acyltransferase (3-ketopristanoyl-CoA) (MAR03505), EC 2.3.1.176
   3-ketopristanoyl-CoA + CoA → 4,8,12-trimethyltridecanoyl-CoA + propanoyl-CoA  (peroxisome)
   Genes: ACAA1 and MYO5B
   Evidence: PMID 10706581, 16685654 Closed in the default model.

12. acyl-CoA oxidase (4,8,12-trimethyltridecanoyl-CoA) (MAR03506), EC 1.3.3.6
   4,8,12-trimethyltridecanoyl-CoA + FAD → (4R,8R,12R)-trimethyl-(2E)-tridecenoyl-CoA + FADH2  (peroxisome)
   Genes: ACOX3 or ACOX2
   Evidence: PMID 11356164, 9271077, 11356164, 9271077, 9469587

13. enoyl-CoA hydratase ((4R,8R,12R)-trimethyl-(2E)-tridecenoyl-CoA) (MAR03508), EC 4.2.1.17
   (4R,8R,12R)-trimethyl-(2E)-tridecenoyl-CoA + H2O → 3(R)-hydroxy-(4R,8R,12R)-trimethyl-tridecanoyl-CoA  (peroxisome)
   Genes: HADHA and EHHADH and ECI1 and ECI2
   Evidence: PMID 11060359, 11060359

14. 3-hydroxyacyl-CoA dehydrogenase (MAR03509), EC 1.1.1.35, 1.1.1.211
   3(R)-hydroxy-(4R,8R,12R)-trimethyl-tridecanoyl-CoA + NAD+ → 3-oxo-(4R,8R,12R)-trimethyl-tridecanoyl-CoA + H+ + NADH  (peroxisome)
   Genes: ACAA1 and EHHADH and HSD17B4
   Evidence: PMID 11060359, 11060359

15. acetyl-CoA C-acyltransferase (3-oxo-(4R,8R,12R)-trimethyl-tridecanoyl-CoA) (MAR03510), EC 2.3.1.16
   3-oxo-(4R,8R,12R)-trimethyl-tridecanoyl-CoA + CoA → (2R,6R,10R)-trimethyl-hendecanoyl-CoA + acetyl-CoA  (peroxisome)
   Genes: ACAA1 and MYO5B
   Evidence: PMID 11060359, 11060359 Closed in the default model.

16. alpha-methylacyl-CoA racemase ((2R,6R,10R)-trimethyl-hendecanoyl-CoA) (MAR03511), EC 5.1.99.4
   (2R,6R,10R)-trimethyl-hendecanoyl-CoA → (2S,6R,10R)-trimethyl-hendecanoyl-CoA  (peroxisome)
   Genes: AMACR
   Evidence: PMID 11060359, 11060359

17. acyl-CoA oxidase ((2S,6R,10R)-trimethyl-hendecanoyl-CoA) (MAR03512), EC 1.3.3.6
   (2S,6R,10R)-trimethyl-hendecanoyl-CoA + FAD → (2S,6R,10R)-trimethyl-(2E)-hendecenoyl-CoA + FADH2  (peroxisome)
   Genes: ACOX3 or ACOX1
   Evidence: PMID 11356164, 9271077, 11356164, 9271077

18. enoyl-CoA hydratase ((2S,6R,10R)-trimethyl-(2E)-hendecenoyl-CoA) (MAR03513), EC 4.2.1.17
   (2S,6R,10R)-trimethyl-(2E)-hendecenoyl-CoA + H2O → 3(R)-hydroxy-(2S,6R,10)-trimethyl-hendecanoyl-CoA  (peroxisome)
   Genes: HADHA and EHHADH and ECI1 and ECI2
   Evidence: PMID 11060359, 11060359

19. 3-hydroxyacyl-CoA dehydrogenase (MAR03514), EC 1.1.1.35, 1.1.1.211
   3(R)-hydroxy-(2S,6R,10)-trimethyl-hendecanoyl-CoA + NAD+ → 3-oxo-(2S,6R,10R)-trimethyl-hendecanoyl-CoA + H+ + NADH  (peroxisome)
   Genes: ACAA1 and EHHADH and HSD17B4
   Evidence: PMID 11060359, 11060359

20. propanoyl-CoA C-acyltransferase (3-oxo-(2S,6R,10R)-trimethyl-hendecanoyl-CoA) (MAR03515), EC 2.3.1.176
   3-oxo-(2S,6R,10R)-trimethyl-hendecanoyl-CoA + CoA → 4(R),8-dimethyl-nonanoyl-CoA + propanoyl-CoA  (peroxisome)
   Genes: ACAA1 and MYO5B
   Evidence: PMID 11060359, 11060359 Closed in the default model.